One subsystem of KBase model GCF_000023705.1, a genome-scale metabolic model of Methylotenera mobilis JLW8: 4 reactions and 5 genes.
The model file names no subsystems; reactions are grouped by the subsystem or pathway that their identifiers have in BiGG, VMH, KEGG or MetaCyc, so a group may be only a fragment of its pathway.

1. L-cysteinylglycine dipeptidase, EC 3.4.11.1, 3.4.11.2, 3.4.11.23
   H2O + Cys-Gly <-> Glycine + L-Cysteine  (cytosol)
   Genes: MMOL_RS05930 or MMOL_RS11155 or MMOL_RS08585

2. gamma-L-Glutamyl-L-cysteine:glycine ligase (ADP-forming), EC 6.3.2.3
   ATP + Glycine + gamma-Glutamylcysteine -> ADP + Phosphate + GSH + H+  (cytosol)
   Genes: MMOL_RS11450

3. Glutathione:hydrogen-peroxide oxidoreductase, EC 1.11.1.9
   H2O2 + 2 GSH -> 2 H2O + Oxidized glutathione  (cytosol)
   Genes: MMOL_RS06865

4. glutathione gamma-glutamylaminopeptidase, EC 2.3.2.2, 3.4.19.13
   L-Glutamate + Cys-Gly -> H2O + GSH  (cytosol)

Subsystem: Glutathione metabolism